Riboflavin metabolism - Salmonella enterica subsp. enterica serovar Typhimurium T000240
KEGG pathway sem00740
Organism: Salmonella enterica subsp. enterica serovar Typhimurium T000240 (Prokaryotes > Bacteria > Enterobacteria > Salmonella)
Derived from the reference map by orthology, which does not show that the pathway is active here.
Class: Metabolism > Metabolism of cofactors and vitamins

## Riboflavin biosynthesis, plants and bacteria, GTP => riboflavin/FMN/FAD (module M00125, complete in this genome)
Step 1: GTP => 2,5-Diamino-6-(5-phospho-D-ribosylamino)pyrimidin-4(3H)-one. GTP + 4 H2O <=> Formate + 2,5-Diamino-6-(5-phospho-D-ribosylamino)pyrimidin-4(3H)-one + 2 Orthophosphate (R00425, EC 3.5.4.25). Catalysed by GTP cyclohydrolase II: ribA (STMDT12_C17330).
Step 2: 2,5-Diamino-6-(5-phospho-D-ribosylamino)pyrimidin-4(3H)-one => 5-Amino-6-(5'-phosphoribosylamino)uracil. 2,5-Diamino-6-(5-phospho-D-ribosylamino)pyrimidin-4(3H)-one + H2O <=> 5-Amino-6-(5'-phosphoribosylamino)uracil + Ammonia (R03459, EC 3.5.4.26). Catalysed by diaminohydroxyphosphoribosylaminopyrimidine deaminase / 5-amino-6-(5-phosphoribosylamino)uracil reductase: ribD (STMDT12_C04800).
Step 3: 5-Amino-6-(5'-phosphoribosylamino)uracil => 5-Amino-6-(5'-phospho-D-ribitylamino)uracil. 5-Amino-6-(5'-phospho-D-ribitylamino)uracil + NADP+ <=> 5-Amino-6-(5'-phosphoribosylamino)uracil + NADPH + H+ (R03458, EC 1.1.1.193). Catalysed by diaminohydroxyphosphoribosylaminopyrimidine deaminase / 5-amino-6-(5-phosphoribosylamino)uracil reductase: ribD.
Step 4: 5-Amino-6-(5'-phospho-D-ribitylamino)uracil => 5-Amino-6-(1-D-ribitylamino)uracil. 5-Amino-6-(5'-phospho-D-ribitylamino)uracil + H2O <=> 5-Amino-6-(1-D-ribitylamino)uracil + Orthophosphate (R07280, EC 3.1.3.104). Catalysed by FMN hydrolase / 5-amino-6-(5-phospho-D-ribitylamino)uracil phosphatase: STMDT12_C09230; FMN hydrolase / 5-amino-6-(5-phospho-D-ribitylamino)uracil phosphatase: STMDT12_C40990.
Step 5: New starting compound: D-Ribulose 5-phosphate => L-3,4-Dihydroxybutan-2-one 4-phosphate. D-Ribulose 5-phosphate <=> L-3,4-Dihydroxybutan-2-one 4-phosphate + Formate (R07281, EC 4.1.99.12). Catalysed by 3,4-dihydroxy 2-butanone 4-phosphate synthase: ribB (STMDT12_C32530).
Step 6: 5-Amino-6-(1-D-ribitylamino)uracil + L-3,4-Dihydroxybutan-2-one 4-phosphate => 6,7-Dimethyl-8-(D-ribityl)lumazine. 5-Amino-6-(1-D-ribitylamino)uracil + L-3,4-Dihydroxybutan-2-one 4-phosphate <=> 6,7-Dimethyl-8-(D-ribityl)lumazine + 2 H2O + Orthophosphate (R04457, EC 2.5.1.78). Catalysed by 6,7-dimethyl-8-ribityllumazine synthase: ribH (STMDT12_C04810).
Step 7: 6,7-Dimethyl-8-(D-ribityl)lumazine => Riboflavin. 2 6,7-Dimethyl-8-(D-ribityl)lumazine <=> Riboflavin + 5-Amino-6-(1-D-ribitylamino)uracil (R00066, EC 2.5.1.9). Catalysed by riboflavin synthase: STMDT12_C14400.
Step 8: Riboflavin => FMN. ATP + Riboflavin <=> ADP + FMN (R00549, EC 2.7.1.26). Catalysed by riboflavin kinase / FMN adenylyltransferase: STMDT12_C00460.
Step 9: FMN => FAD. ATP + FMN <=> Diphosphate + FAD (R00161, EC 2.7.7.2). Catalysed by riboflavin kinase / FMN adenylyltransferase: STMDT12_C00460.

## Further reactions
FMN => Riboflavin. FMN + H2O <=> Riboflavin + Orthophosphate (R00548, EC 3.1.3.102, 3.1.3.2). Catalysed by acid phosphatase (class B): aphA (STMDT12_C43850); acid phosphatase (class A): STMDT12_C44510; FMN hydrolase / 5-amino-6-(5-phospho-D-ribitylamino)uracil phosphatase: STMDT12_C09230; FMN hydrolase / 5-amino-6-(5-phospho-D-ribitylamino)uracil phosphatase: STMDT12_C40990.
Riboflavin => Reduced riboflavin. Reduced riboflavin + NADP+ <=> Riboflavin + NADPH + H+ (R05707, EC 1.5.1.41). Catalysed by NAD(P)H-flavin reductase: fre (STMDT12_C41290).
FMN => Reduced FMN. Reduced FMN + NAD+ <=> FMN + NADH + H+ (R05705, EC 1.5.1.36, 1.5.1.41). Catalysed by flavin reductase (NADH): STMDT12_C11170; NAD(P)H-flavin reductase: fre.
Dimethylallyl phosphate + Reduced FMN => Prenylated FMNH2. Dimethylallyl phosphate + Reduced FMN <=> Prenylated FMNH2 + Orthophosphate (R11225, EC 2.5.1.129). Catalysed by flavin prenyltransferase: STMDT12_C23780, STMDT12_C29700.
Riboflavin => Reduced riboflavin. Reduced riboflavin + NAD+ <=> Riboflavin + NADH + H+ (R09750, EC 1.5.1.36, 1.5.1.41). Catalysed by flavin reductase (NADH): STMDT12_C11170; NAD(P)H-flavin reductase: fre.
FAD => FADH2. FADH2 + NAD+ <=> FAD + NADH + H+ (R09748, EC 1.5.1.36). Catalysed by flavin reductase (NADH): STMDT12_C11170.
Dimethylallyl diphosphate => Dimethylallyl phosphate. Dimethylallyl diphosphate + H2O <=> Dimethylallyl phosphate + Orthophosphate (R12896, EC 3.6.1.-). Catalysed by ADP-ribose diphosphatase: nudF (STMDT12_C32410).
Prenol => Dimethylallyl phosphate. Prenol + ATP <=> Dimethylallyl phosphate + ADP (R12897, EC 2.7.1.-). Catalysed by hydroxyethylthiazole kinase: STMDT12_C21680.

## Modules complete in this genome
Riboflavin biosynthesis, plants and bacteria, GTP => riboflavin/FMN/FAD (M00125)
